Pathway: Microbial metabolism in diverse environments - Pelolinea submarina (part 1 of 2)
KEGG pathway psub01120
Organism: Pelolinea submarina (Prokaryotes > Bacteria > Chloroflexota > Pelolinea)
Projected from a reference pathway through KEGG orthologs, so not all of it need apply to this organism.
Class: Pathway map

[Pentose phosphate pathway, non-oxidative phase, fructose-6P => ribose-5P (module M00007, complete in this genome)]
1) D-Fructose 6-phosphate + D-Glyceraldehyde 3-phosphate <=> D-Erythrose 4-phosphate + D-Xylulose 5-phosphate (R01067, EC 2.2.1.1). Catalysed by transketolase: Pelsub_P0238, Pelsub_P0239, Pelsub_P0494, Pelsub_P0495, Pelsub_P0496, Pelsub_P1944, Pelsub_P2356, Pelsub_P2357.
2) D-Erythrose 4-phosphate + D-Fructose 6-phosphate <=> Sedoheptulose 7-phosphate + D-Glyceraldehyde 3-phosphate. Sedoheptulose 7-phosphate + D-Glyceraldehyde 3-phosphate <=> D-Erythrose 4-phosphate + D-Fructose 6-phosphate (R08575, EC 2.2.1.2). Catalysed by transaldolase: Pelsub_P0280, Pelsub_P1112, Pelsub_P1205, Pelsub_P2354.
3) Sedoheptulose 7-phosphate + D-Glyceraldehyde 3-phosphate <=> D-Ribose 5-phosphate + D-Xylulose 5-phosphate (R01641, EC 2.2.1.1). Catalysed by transketolase: Pelsub_P0238, Pelsub_P0239, Pelsub_P0494, Pelsub_P0495, Pelsub_P0496, Pelsub_P1944, Pelsub_P2356, Pelsub_P2357.
4) D-Xylulose 5-phosphate <=> D-Ribulose 5-phosphate. D-Ribulose 5-phosphate <=> D-Xylulose 5-phosphate (R01529, EC 5.1.3.1). Catalysed by ribulose-phosphate 3-epimerase: Pelsub_P1789, Pelsub_P2508.
5) D-Ribulose 5-phosphate <=> D-Ribose 5-phosphate. D-Ribose 5-phosphate <=> D-Ribulose 5-phosphate (R01056, EC 5.3.1.6). Catalysed by ribose 5-phosphate isomerase B: Pelsub_P0754, Pelsub_P0767, Pelsub_P1003, Pelsub_P1943.

[Reductive pentose phosphate cycle (Calvin cycle) (module M00165, partly present)]
1) CO2 + D-Ribulose 1,5-bisphosphate <=> 3-Phospho-D-glycerate. D-Ribulose 1,5-bisphosphate + CO2 + H2O <=> 2 3-Phospho-D-glycerate (R00024, EC 4.1.1.39). Catalysed by ribulose-bisphosphate carboxylase large chain: Pelsub_P0755.
2) 3-Phospho-D-glycerate <=> 3-Phospho-D-glyceroyl phosphate. ATP + 3-Phospho-D-glycerate <=> ADP + 3-Phospho-D-glyceroyl phosphate (R01512, EC 2.7.2.3). Catalysed by phosphoglycerate kinase: Pelsub_P0894, Pelsub_P1471.
3) 3-Phospho-D-glyceroyl phosphate <=> D-Glyceraldehyde 3-phosphate. D-Glyceraldehyde 3-phosphate + Orthophosphate + NAD+ <=> 3-Phospho-D-glyceroyl phosphate + NADH + H+ (R01061, EC 1.2.1.12, 1.2.1.59). Catalysed by glyceraldehyde 3-phosphate dehydrogenase (phosphorylating): Pelsub_P1470; glyceraldehyde-3-phosphate dehydrogenase (NAD(P)+) (phosphorylating): Pelsub_P0893. Alternatively: D-Glyceraldehyde 3-phosphate + Orthophosphate + NADP+ <=> 3-Phospho-D-glyceroyl phosphate + NADPH + H+ (R01063, EC 1.2.1.59). Catalysed by glyceraldehyde-3-phosphate dehydrogenase (NAD(P)+) (phosphorylating): Pelsub_P0893.
4) D-Glyceraldehyde 3-phosphate <=> Glycerone phosphate (R01015, EC 5.3.1.1). Catalysed by triosephosphate isomerase (TIM): Pelsub_P2408, Pelsub_P3000.
5) D-Glyceraldehyde 3-phosphate + Glycerone phosphate <=> D-Fructose 1,6-bisphosphate. D-Fructose 1,6-bisphosphate <=> Glycerone phosphate + D-Glyceraldehyde 3-phosphate (R01068, EC 4.1.2.13). Catalysed by fructose-bisphosphate aldolase, class I: Pelsub_P2321; fructose-bisphosphate aldolase, class II: Pelsub_P0817, Pelsub_P1026, Pelsub_P1245; fructose-bisphosphate aldolase / 2-amino-3,7-dideoxy-D-threo-hept-6-ulosonate synthase: Pelsub_P0311, Pelsub_P1007.
6) D-Fructose 1,6-bisphosphate <=> D-Fructose 6-phosphate. Reaction R00762. No gene is listed for this step.
7) D-Fructose 6-phosphate + D-Glyceraldehyde 3-phosphate <=> D-Erythrose 4-phosphate + D-Xylulose 5-phosphate. Reaction R01067 (Pelsub_P0238, Pelsub_P0239, Pelsub_P0494, Pelsub_P0495, Pelsub_P0496, Pelsub_P1944, Pelsub_P2356, Pelsub_P2357), as in step 1 of module M00007.
8) D-Erythrose 4-phosphate + Glycerone phosphate <=> Sedoheptulose 1,7-bisphosphate. Sedoheptulose 1,7-bisphosphate <=> Glycerone phosphate + D-Erythrose 4-phosphate (R01829, EC 4.1.2.13). Catalysed by fructose-bisphosphate aldolase, class I: Pelsub_P2321; fructose-bisphosphate aldolase, class II: Pelsub_P0817, Pelsub_P1026, Pelsub_P1245.
9) From the product of step 7: D-Erythrose 4-phosphate + D-Fructose 6-phosphate <=> Sedoheptulose 7-phosphate + D-Glyceraldehyde 3-phosphate. Reaction R08575 (Pelsub_P0280, Pelsub_P1112, Pelsub_P1205, Pelsub_P2354), as in step 2 of module M00007.
10) From the product of step 8: Sedoheptulose 1,7-bisphosphate <=> Sedoheptulose 7-phosphate. Reaction R01845. No gene is listed for this step.
11) Sedoheptulose 7-phosphate + D-Glyceraldehyde 3-phosphate <=> D-Ribose 5-phosphate + D-Xylulose 5-phosphate. Reaction R01641 (Pelsub_P0238, Pelsub_P0239, Pelsub_P0494, Pelsub_P0495, Pelsub_P0496, Pelsub_P1944, Pelsub_P2356, Pelsub_P2357), as in step 3 of module M00007.
12) D-Ribose 5-phosphate <=> D-Ribulose 5-phosphate. Reaction R01056 (Pelsub_P0754, Pelsub_P0767, Pelsub_P1003, Pelsub_P1943), as in step 5 of module M00007.
13) From the product of step 11: D-Xylulose 5-phosphate <=> D-Ribulose 5-phosphate. Reaction R01529 (Pelsub_P1789, Pelsub_P2508), as in step 4 of module M00007.
14) D-Ribulose 5-phosphate <=> D-Ribulose 1,5-bisphosphate. Reaction R01523. No gene is listed for this step.

[Pentose phosphate pathway (Pentose phosphate cycle) (module M00004, partly present)]
1) beta-D-Glucose 6-phosphate <=> D-Glucono-1,5-lactone 6-phosphate. beta-D-Glucose 6-phosphate + NADP+ <=> D-Glucono-1,5-lactone 6-phosphate + NADPH + H+ (R02736, EC 1.1.1.363, 1.1.1.49). Catalysed by glucose-6-phosphate 1-dehydrogenase: Pelsub_P1700. Alternatively: beta-D-Glucose 6-phosphate + NAD+ <=> D-Glucono-1,5-lactone 6-phosphate + NADH + H+ (R10907, EC 1.1.1.363). Catalysed by glucose-6-phosphate 1-dehydrogenase: Pelsub_P1700.
2) D-Glucono-1,5-lactone 6-phosphate <=> 6-Phospho-D-gluconate. Reaction R02035. No gene is listed for this step.
3) 6-Phospho-D-gluconate <=> D-Ribulose 5-phosphate. 6-Phospho-D-gluconate + NADP+ <=> D-Ribulose 5-phosphate + CO2 + NADPH + H+ (R01528, EC 1.1.1.44). Catalysed by 6-phosphogluconate dehydrogenase: Pelsub_P2899. Alternatively: 6-Phospho-D-gluconate + NAD+ <=> D-Ribulose 5-phosphate + CO2 + NADH + H+ (R10221, EC 1.1.1.343). Catalysed by 6-phosphogluconate dehydrogenase: Pelsub_P2899.
4) D-Ribulose 5-phosphate <=> D-Xylulose 5-phosphate. Reaction R01529 (Pelsub_P1789, Pelsub_P2508), as in step 4 of module M00007.
5) From the product of step 3: D-Ribulose 5-phosphate <=> D-Ribose 5-phosphate. Reaction R01056 (Pelsub_P0754, Pelsub_P0767, Pelsub_P1003, Pelsub_P1943), as in step 5 of module M00007.
6) D-Ribose 5-phosphate + D-Xylulose 5-phosphate <=> Sedoheptulose 7-phosphate + D-Glyceraldehyde 3-phosphate. Reaction R01641 (Pelsub_P0238, Pelsub_P0239, Pelsub_P0494, Pelsub_P0495, Pelsub_P0496, Pelsub_P1944, Pelsub_P2356, Pelsub_P2357), as in step 3 of module M00007.
7) Sedoheptulose 7-phosphate + D-Glyceraldehyde 3-phosphate <=> D-Erythrose 4-phosphate + D-Fructose 6-phosphate. Reaction R08575 (Pelsub_P0280, Pelsub_P1112, Pelsub_P1205, Pelsub_P2354), as in step 2 of module M00007.
8) D-Erythrose 4-phosphate + D-Xylulose 5-phosphate <=> D-Fructose 6-phosphate + D-Glyceraldehyde 3-phosphate. Reaction R01067 (Pelsub_P0238, Pelsub_P0239, Pelsub_P0494, Pelsub_P0495, Pelsub_P0496, Pelsub_P1944, Pelsub_P2356, Pelsub_P2357), as in step 1 of module M00007.
9) D-Fructose 6-phosphate <=> alpha-D-Glucose 6-phosphate. alpha-D-Glucose 6-phosphate <=> D-Fructose 6-phosphate (R13199, EC 5.3.1.9). Catalysed by glucose-6-phosphate isomerase: Pelsub_P1942; glucose-6-phosphate isomerase, archaeal: Pelsub_P0948; glucose/mannose-6-phosphate isomerase: Pelsub_P2435.
10) alpha-D-Glucose 6-phosphate <=> beta-D-Glucose 6-phosphate (R02739, EC 5.3.1.9). Catalysed by glucose-6-phosphate isomerase: Pelsub_P1942; glucose-6-phosphate isomerase, archaeal: Pelsub_P0948; glucose/mannose-6-phosphate isomerase: Pelsub_P2435.

[Reductive citrate cycle (Arnon-Buchanan cycle) (module M00173, partly present)]
1) Acetyl-CoA <=> Pyruvate. 2 Reduced ferredoxin + Acetyl-CoA + CO2 + 2 H+ <=> 2 Oxidized ferredoxin + Pyruvate + CoA (R01196, EC 1.2.7.1, 1.2.7.11). Catalysed by 2-oxoglutarate/2-oxoacid ferredoxin oxidoreductase subunit alpha: Pelsub_P0020, Pelsub_P1813; 2-oxoglutarate/2-oxoacid ferredoxin oxidoreductase subunit beta: Pelsub_P0021, Pelsub_P1812; pyruvate-ferredoxin/flavodoxin oxidoreductase: Pelsub_P0692. Alternatively: Pyruvate + CoA + Oxidized flavodoxin <=> Acetyl-CoA + CO2 + Reduced flavodoxin (R10866, EC 1.2.8.1). Catalysed by pyruvate-ferredoxin/flavodoxin oxidoreductase: Pelsub_P0692.
2) Pyruvate <=> Phosphoenolpyruvate. ATP + Pyruvate + Orthophosphate <=> AMP + Phosphoenolpyruvate + Diphosphate (R00206, EC 2.7.9.1). Catalysed by pyruvate, orthophosphate dikinase: Pelsub_P2172.
3) Phosphoenolpyruvate <=> Oxaloacetate. Reaction R00345. No gene is listed for this step.
4) Oxaloacetate <=> (S)-Malate. Reaction R00342. No gene is listed for this step.
5) (S)-Malate <=> Fumarate. (S)-Malate <=> Fumarate + H2O (R01082, EC 4.2.1.2). Catalysed by fumarate hydratase, class I: Pelsub_P0845; fumarate hydratase subunit beta: Pelsub_P0844.
6) Fumarate <=> Succinate. Reaction R02164 or R00402. No gene is listed for this step.
7) Succinate <=> Succinyl-CoA. ATP + Succinate + CoA <=> ADP + Orthophosphate + Succinyl-CoA (R00405, EC 6.2.1.5). Catalysed by succinyl-CoA synthetase alpha subunit: Pelsub_P1953; succinyl-CoA synthetase beta subunit: Pelsub_P1954.
8) Succinyl-CoA <=> 2-Oxoglutarate. 2 Reduced ferredoxin + Succinyl-CoA + CO2 + 2 H+ <=> 2 Oxidized ferredoxin + 2-Oxoglutarate + CoA (R01197, EC 1.2.7.11, 1.2.7.3). Catalysed by 2-oxoglutarate/2-oxoacid ferredoxin oxidoreductase subunit alpha: Pelsub_P0020, Pelsub_P1813; 2-oxoglutarate/2-oxoacid ferredoxin oxidoreductase subunit beta: Pelsub_P0021, Pelsub_P1812; 2-oxoglutarate ferredoxin oxidoreductase subunit delta: Pelsub_P0019; 2-oxoglutarate ferredoxin oxidoreductase subunit gamma: Pelsub_P0022.
9) 2-Oxoglutarate <=> Isocitrate. Isocitrate + NADP+ <=> 2-Oxoglutarate + CO2 + NADPH + H+ (R00267, EC 1.1.1.42). Catalysed by isocitrate dehydrogenase: Pelsub_P2845.
10) Isocitrate <=> cis-Aconitate. Isocitrate <=> cis-Aconitate + H2O (R01900, EC 4.2.1.3). Catalysed by aconitate hydratase A / 2-methylisocitrate dehydratase: Pelsub_P2846.
11) cis-Aconitate <=> Citrate. Citrate <=> cis-Aconitate + H2O (R01325, EC 4.2.1.3). Catalysed by aconitate hydratase A / 2-methylisocitrate dehydratase: Pelsub_P2846.
12) Citrate <=> (3S)-Citryl-CoA. Reaction R01322. No gene is listed for this step.
13) (3S)-Citryl-CoA <=> Oxaloacetate + Acetyl-CoA. Reaction R00354. No gene is listed for this step.

[F420 biosynthesis, archaea (module M00378, partly present)]
1) 5-Amino-6-(1-D-ribitylamino)uracil <=> 5-Amino-5-(4-hydroxybenzyl)-6-(D-ribitylimino)-5,6-dihydrouracil. Reaction R12161. No gene is listed for this step.
2) 5-Amino-5-(4-hydroxybenzyl)-6-(D-ribitylimino)-5,6-dihydrouracil <=> 7,8-Didemethyl-8-hydroxy-5-deazariboflavin. Reaction R12162. No gene is listed for this step.
3) New starting compound: (2S)-2-Phospholactate <=> (2S)-Lactyl-2-diphospho-5'-guanosine. (2S)-2-Phospholactate + GTP <=> (2S)-Lactyl-2-diphospho-5'-guanosine + Diphosphate (R09397, EC 2.7.7.68). Catalysed by 2-phospho-L-lactate/phosphoenolpyruvate guanylyltransferase: Pelsub_P1765.
4) (2S)-Lactyl-2-diphospho-5'-guanosine + 7,8-Didemethyl-8-hydroxy-5-deazariboflavin <=> Coenzyme F420-0. 7,8-Didemethyl-8-hydroxy-5-deazariboflavin + (2S)-Lactyl-2-diphospho-5'-guanosine <=> Coenzyme F420-0 + GMP (R09398, EC 2.7.8.28). Catalysed by LPPG:FO 2-phospho-L-lactate transferase: Pelsub_P1766.
5) Coenzyme F420-0 <=> Coenzyme F420-1. Coenzyme F420-0 + GTP + L-Glutamate <=> Coenzyme F420-1 + GDP + Orthophosphate (R09399, EC 6.3.2.31). Catalysed by coenzyme F420-0:L-glutamate ligase / coenzyme F420-1:gamma-L-glutamate ligase: Pelsub_P1767.
6) Coenzyme F420-1 <=> Coenzyme F420. Coenzyme F420-1 + GTP + L-Glutamate <=> Coenzyme F420 + GDP + Orthophosphate (R09400, EC 6.3.2.34). Catalysed by coenzyme F420-0:L-glutamate ligase / coenzyme F420-1:gamma-L-glutamate ligase: Pelsub_P1767.

[Further reactions]
  Acetyl-CoA <=> Malonyl-CoA. ATP + Acetyl-CoA + HCO3- <=> ADP + Orthophosphate + Malonyl-CoA (R00742, EC 6.4.1.2). Catalysed by acetyl-CoA carboxylase, biotin carboxylase subunit: Pelsub_P0863.
  (S)-Methylmalonyl-CoA <=> (R)-Methylmalonyl-CoA. (R)-Methylmalonyl-CoA <=> (S)-Methylmalonyl-CoA (R02765, EC 5.1.99.1). Catalysed by methylmalonyl-CoA/ethylmalonyl-CoA epimerase: Pelsub_P2370.
  (R)-Methylmalonyl-CoA <=> Succinyl-CoA (R00833, EC 5.4.99.2). Catalysed by methylmalonyl-CoA mutase, N-terminal domain: Pelsub_P2371; methylmalonyl-CoA mutase, C-terminal domain: Pelsub_P0526.
  Acetoacetyl-CoA <=> Acetyl-CoA. 2 Acetyl-CoA <=> CoA + Acetoacetyl-CoA (R00238, EC 2.3.1.9). Catalysed by acetyl-CoA C-acetyltransferase: Pelsub_P0186, Pelsub_P2000.
  Acetaldehyde <=> Acetyl-CoA. Acetaldehyde + CoA + NAD+ <=> Acetyl-CoA + NADH + H+ (R00228, EC 1.2.1.10). Catalysed by acetaldehyde dehydrogenase (acetylating): Pelsub_P0764; acetaldehyde dehydrogenase / alcohol dehydrogenase: Pelsub_P2016.
  Homoisocitrate <=> 2-Oxoadipate. Homoisocitrate + NAD+ <=> 2-Oxoadipate + CO2 + NADH + H+ (R01934, EC 1.1.1.87). Catalysed by homoisocitrate dehydrogenase: Pelsub_P2051.
  (2S)-Ethylmalonyl-CoA <=> (2R)-Ethylmalonyl-CoA (R09979, EC 5.1.99.1). Catalysed by methylmalonyl-CoA/ethylmalonyl-CoA epimerase: Pelsub_P2370.
  Oxaloacetate + Acetyl-CoA <=> Citrate. Citrate + CoA <=> Acetyl-CoA + H2O + Oxaloacetate (R00351, EC 2.3.3.1). Catalysed by citrate synthase: Pelsub_P2843.
  Isocitrate <=> Oxalosuccinate. Isocitrate + NADP+ <=> Oxalosuccinate + NADPH + H+ (R01899, EC 1.1.1.42). Catalysed by isocitrate dehydrogenase: Pelsub_P2845.
  Oxalosuccinate <=> 2-Oxoglutarate. Oxalosuccinate <=> 2-Oxoglutarate + CO2 (R00268, EC 1.1.1.42). Catalysed by isocitrate dehydrogenase: Pelsub_P2845.
  2-Oxoglutarate <=> L-Glutamate. L-Glutamate + NADP+ + H2O <=> 2-Oxoglutarate + Ammonia + NADPH + H+ (R00248, EC 1.4.1.13). Catalysed by glutamate synthase (NADPH) large chain: Pelsub_P1877; glutamate synthase (NADPH) small chain: Pelsub_P2795.
  L-Lysine <=> D-Lysine (R00460, EC 5.1.1.10). Catalysed by amino-acid racemase: Pelsub_P0475.
  Glycine <=> L-Serine. 5,10-Methylenetetrahydrofolate + Glycine + H2O <=> Tetrahydrofolate + L-Serine (R00945, EC 2.1.2.1). Catalysed by glycine hydroxymethyltransferase: Pelsub_P1624.
  Hydroxypyruvate <=> D-Glycerate. D-Glycerate + NAD+ <=> Hydroxypyruvate + NADH + H+ (R01388, EC 1.1.1.26). Catalysed by glyoxylate reductase: Pelsub_P2247.
  D-Glycerate <=> 2-Phospho-D-glycerate. D-Glycerate + ATP <=> 2-Phospho-D-glycerate + ADP (R08572, EC 2.7.1.165). Catalysed by glycerate 2-kinase: Pelsub_P1841.
  2-Phospho-D-glycerate <=> Phosphoenolpyruvate. 2-Phospho-D-glycerate <=> Phosphoenolpyruvate + H2O (R00658, EC 4.2.1.11). Catalysed by enolase 1/2/3: Pelsub_P1541.
  trans-Cinnamate <=> cis-3-(3-Carboxyethenyl)-3,5-cyclohexadiene-1,2-diol. trans-Cinnamate + Oxygen + NADH + H+ <=> cis-3-(3-Carboxyethenyl)-3,5-cyclohexadiene-1,2-diol + NAD+ (R06783, EC 1.14.12.19). Catalysed by 3-phenylpropionate/trans-cinnamate dioxygenase ferredoxin reductase component: Pelsub_P2173.
  CO2 <=> Formylmethanofuran. Formylmethanofuran + 2 Oxidized ferredoxin + H2O <=> Methanofuran + 2 Reduced ferredoxin + CO2 + 2 H+ (R03015, EC 1.2.7.12). Catalysed by 4Fe-4S ferredoxin: Pelsub_P0990.
  5,10-Methylenetetrahydromethanopterin <=> 5-Methyl-5,6,7,8-tetrahydromethanopterin. 5,10-Methylenetetrahydromethanopterin + Reduced coenzyme F420 <=> 5-Methyl-5,6,7,8-tetrahydromethanopterin + Coenzyme F420 (R04464, EC 1.5.98.2). Catalysed by 5,10-methylenetetrahydromethanopterin reductase: Pelsub_P1656, Pelsub_P1764.
  Coenzyme M 7-mercaptoheptanoylthreonine-phosphate heterodisulfide <=> Coenzyme B + Coenzyme M. Coenzyme B + Coenzyme M + 2 Oxidized ferredoxin <=> Coenzyme M 7-mercaptoheptanoylthreonine-phosphate heterodisulfide + 2 Reduced ferredoxin + 2 H+ (R11931, EC 1.8.7.3). Catalysed by heterodisulfide reductase subunit A2: Pelsub_P0984; heterodisulfide reductase subunit C2: Pelsub_P0985.
  Coenzyme M 7-mercaptoheptanoylthreonine-phosphate heterodisulfide <=> Coenzyme B + Coenzyme M. Coenzyme B + Coenzyme M + 2 Coenzyme F420 + 2 Reduced ferredoxin + 2 H+ <=> Coenzyme M 7-mercaptoheptanoylthreonine-phosphate heterodisulfide + 2 Reduced coenzyme F420 + 2 Oxidized ferredoxin (R11928, EC 1.8.98.4). Catalysed by heterodisulfide reductase subunit A2: Pelsub_P0984; heterodisulfide reductase subunit C2: Pelsub_P0985.
  Coenzyme M 7-mercaptoheptanoylthreonine-phosphate heterodisulfide <=> Coenzyme B + Coenzyme M. Coenzyme B + Coenzyme M + 2 Reduced ferredoxin + 2 H+ <=> Coenzyme M 7-mercaptoheptanoylthreonine-phosphate heterodisulfide + 2 Oxidized ferredoxin + 2 Hydrogen (R11943, EC 1.8.98.5). Catalysed by heterodisulfide reductase subunit A2: Pelsub_P0984; heterodisulfide reductase subunit C2: Pelsub_P0985; F420-non-reducing hydrogenase large subunit: Pelsub_P0582; F420-non-reducing hydrogenase iron-sulfur subunit: Pelsub_P0986.
  Coenzyme M 7-mercaptoheptanoylthreonine-phosphate heterodisulfide <=> Coenzyme B + Coenzyme M. Coenzyme B + Coenzyme M + 2 Reduced ferredoxin + 2 CO2 + 2 H+ <=> Coenzyme M 7-mercaptoheptanoylthreonine-phosphate heterodisulfide + 2 Oxidized ferredoxin + 2 Formate (R11944, EC 1.8.98.6). Catalysed by formate dehydrogenase (coenzyme F420) beta subunit: Pelsub_P0987; heterodisulfide reductase subunit A2: Pelsub_P0984; heterodisulfide reductase subunit C2: Pelsub_P0985; F420-non-reducing hydrogenase iron-sulfur subunit: Pelsub_P0986.
  Acetate <=> Acetyl-CoA. ATP + Acetate + CoA <=> AMP + Diphosphate + Acetyl-CoA (R00235, EC 6.2.1.1). Catalysed by acetyl-CoA synthetase: Pelsub_P2717.
  Formate + Tetrahydrofolate <=> 10-Formyltetrahydrofolate. Tetrahydrofolate + Formate + ATP <=> ADP + Orthophosphate + 10-Formyltetrahydrofolate (R00943, EC 6.3.4.3). Catalysed by formate--tetrahydrofolate ligase: Pelsub_P2232.
  10-Formyltetrahydrofolate <=> 5,10-Methenyltetrahydrofolate. 5,10-Methenyltetrahydrofolate + H2O <=> 10-Formyltetrahydrofolate + H+ (R01655, EC 3.5.4.9). Catalysed by methylenetetrahydrofolate dehydrogenase (NADP+) / methenyltetrahydrofolate cyclohydrolase: Pelsub_P2224.
